Cell wall biosynthesis in Escherichia coli PA31
Subsystem of AGORA2 Escherichia coli PA31, a genome-scale metabolic model of Escherichia coli PA31, version 2.01. It holds 36 reactions and 22 genes.

1. Ethanolamine ammonia-lyase, EC 4.3.1.7
   Ethanolamine → Acetaldehyde + Ammonium  (cytosol)
   Genes: ECPA31_RS09705 or ECPA31_RS09710
   Rhea 15316; KEGG R00749; MetaNetX MNXR97968

2. glucosamine-1-phosphate N-acetyltransferase, EC 2.3.1.157
   Acetyl-CoA + D-Glucosamine 1-phosphate → N-Acetyl-D-glucosamine 1-phosphate + Coenzyme A + proton  (cytosol)
   Genes: 1005502.3.4522_5_4.peg
   MetaNetX MNXR2417

3. glutamine synthetase (uaaAgld), EC 6.3.1.2
   ATP + Ammonium + Undecaprenyl-diphospho-N-acetylmuramoyl-(N-acetylglucosamine)-L-alanyl-D-glutamyl-L-lysyl-D-alanyl-D-alanine → ADP + proton + hydrogenphosphate + Undecaprenyl-diphospho-N-acetylmuramoyl-(N-acetylglucosamine)-L-alanyl-D-glutaminyl-L-lysyl-D-alanyl-D-alanine  (cytosol)
   Genes: ECPA31_RS02710
   MetaNetX MNXR83019

4. 3-hydroxybutyryl-CoA dehydrogenase, EC 1.1.1.157
   3-hydroxyadipyl-CoA + Nicotinamide adenine dinucleotide → 2 proton + Nicotinamide adenine dinucleotide - reduced + 3-Oxoadipyl-CoA  (cytosol)

5. Hexadecanoyl(palmitoyl)-glycerol-3-phosphate O-acyltransferase
   Glycerol 3-phosphate + fa6coa,Iso-C16:0 CoA Isohexadecanoyl-CoA ⇌ 1-hexadecanoyl-sn-glycerol 3-phosphate + Coenzyme A  (cytosol)
   Genes: ECPA31_RS01810 or (ECPA31_RS17980 and ECPA31_RS06820)
   MetaNetX MNXR80496

6. phosphoglucosamine mutase, EC 5.4.2.10
   D-Glucosamine 1-phosphate ⇌ D-Glucosamine 6-phosphate  (cytosol)
   Genes: 1005502.3.3901_3.peg
   MetaNetX MNXR4183

7. Stearoyl-glycerol-3-phosphate O-acyltransferase
   Glycerol 3-phosphate + Stearoyl-CoA (n-C18:0CoA) → 1-octadecanoyl-sn-glycerol 3-phosphate + Coenzyme A  (cytosol)
   Genes: ECPA31_RS01810 or (ECPA31_RS17980 and ECPA31_RS06820)
   MetaNetX MNXR92341

8. Tetradecanoyl-CoA(myristoyl)-glycerol-3-phosphate O-acyltransferase
   Glycerol 3-phosphate + Tetradecanoyl-CoA (n-C14:0CoA) ⇌ 1-tetradecanoyl-sn-glycerol 3-phosphate + Coenzyme A  (cytosol)
   Genes: ECPA31_RS01810 or (ECPA31_RS17980 and ECPA31_RS06820)
   MetaNetX MNXR28660

9. dTDP-4-amino-4,6-dideoxy-D-glucose transaminase, EC 2.6.1.59
   dTDP-4-dehydro-6-deoxy-alpha-D-glucose(2-) + L-glutamate → 2-Oxoglutarate + dTDP-4-amino-4,6-dideoxy-D-galactose  (cytosol)
   Genes: ECPA31_RS03080
   MetaNetX MNXR76035

10. dTDP-4-amino-4,6-dideoxy-D-glucose acetyltransferase, EC 2.3.1.210
   Acetyl-CoA + dTDP-4-amino-4,6-dideoxy-D-galactose → Coenzyme A + dTDP-4-acetamido-4,6-dideoxy-D-galactose + proton  (cytosol)
   Genes: ECPA31_RS03085
   MetaNetX MNXR94268

11. DTDP-4-Dehydrorhamnose 3, 5-Epimerase, EC 5.1.3.13
   dTDP-4-dehydro-6-deoxy-alpha-D-glucose(2-) → dTDP-4-dehydro-6-deoxy-L-mannose(2-)  (cytosol)
   MetaNetX MNXR74752

12. myristoyl-lipoteichoic acid synthesis (n=24), linked, N-acetylglucosamine substituted, EC 2.7.8.-
   Myristoyllipoteichoic acid (n=24), linked, unsubstituted + 24 UDP-N-acetyl-alpha-D-glucosamine(2-) ⇌ 24 proton + Myristoyllipoteichoic acid (n=24), linked, N-acetyl-D-glucosamine + 24 UDP  (cytosol)
   Genes: ECPA31_RS03115
   MetaNetX MNXR67455

13. palmitoyl-lipoteichoic acid synthesis (n=24), linked, N-acetylglucosamine substituted, EC 2.7.8.-
   Palmitoyllipoteichoic acid (n=24), linked, unsubstituted + 24 UDP-N-acetyl-alpha-D-glucosamine(2-) ⇌ 24 proton + Palmitoyllipoteichoic acid (n=24), linked, N-acetyl-D-glucosamine + 24 UDP  (cytosol)
   Genes: ECPA31_RS03115
   MetaNetX MNXR67454

14. stearoyl-lipoteichoic acid synthesis (n=24), linked, N-acetylglucosamine substituted, EC 2.7.8.-
   Stearoyllipoteichoic acid (n=24), linked, unsubstituted + 24 UDP-N-acetyl-alpha-D-glucosamine(2-) ⇌ 24 proton + Stearoyllipoteichoic acid (n=24), linked, N-acetyl-D-glucosamine + 24 UDP  (cytosol)
   Genes: ECPA31_RS03115
   MetaNetX MNXR67456

15. anteisopentadecanoyl-lipoteichoic acid synthesis (n=24), linked, N-acetylglucosamine substituted, EC 2.7.8.-
   Anteisopentadecanoyllipoteichoic acid (n=24), linked, unsubstituted + 24 UDP-N-acetyl-alpha-D-glucosamine(2-) ⇌ Anteisopentadecanoyllipoteichoic acid (n=24), linked, N-acetyl-D-glucosamine + 24 proton + 24 UDP  (cytosol)
   Genes: ECPA31_RS03115
   MetaNetX MNXR67461

16. anteisoheptadecanoyl-lipoteichoic acid synthesis (n=24), linked, N-acetylglucosamine substituted, EC 2.7.8.-
   Anteisoheptadecanoyllipoteichoic acid (n=24), linked, unsubstituted + 24 UDP-N-acetyl-alpha-D-glucosamine(2-) ⇌ Anteisoheptadecanoyllipoteichoic acid (n=24), linked, N-acetyl-D-glucosamine + 24 proton + 24 UDP  (cytosol)
   Genes: ECPA31_RS03115
   MetaNetX MNXR67458

17. isotetradecanoyl-lipoteichoic acid synthesis (n=24), linked, N-acetylglucosamine substituted, EC 2.7.8.-
   Isotetradecanoyllipoteichoic acid (n=24), linked, unsubstituted + 24 UDP-N-acetyl-alpha-D-glucosamine(2-) ⇌ 24 proton + Isotetradecanoyllipoteichoic acid (n=24), linked, N-acetyl-D-glucosamine + 24 UDP  (cytosol)
   Genes: ECPA31_RS03115
   MetaNetX MNXR67459

18. isopentadecanoyl-lipoteichoic acid synthesis (n=24), linked, N-acetylglucosamine substituted, EC 2.7.8.-
   Isopentadecanoyllipoteichoic acid (n=24), linked, unsubstituted + 24 UDP-N-acetyl-alpha-D-glucosamine(2-) ⇌ 24 proton + Isopentadecanoyllipoteichoic acid (n=24), linked, N-acetyl-D-glucosamine + 24 UDP  (cytosol)
   Genes: ECPA31_RS03115
   MetaNetX MNXR67460

19. isohexadecanoyl-lipoteichoic acid synthesis (n=24), linked, N-acetylglucosamine substituted, EC 2.7.8.-
   Isohexadecanoyllipoteichoic acid (n=24), linked, unsubstituted + 24 UDP-N-acetyl-alpha-D-glucosamine(2-) ⇌ 24 proton + Isohexadecanoyllipoteichoic acid (n=24), linked, N-acetyl-D-glucosamine + 24 UDP  (cytosol)
   Genes: ECPA31_RS03115
   MetaNetX MNXR67462

20. isoheptadecanoyl-lipoteichoic acid synthesis (n=24), linked, N-acetylglucosamine substituted, EC 2.7.8.-
   Isoheptadecanoyllipoteichoic acid (n=24), linked, unsubstituted + 24 UDP-N-acetyl-alpha-D-glucosamine(2-) ⇌ 24 proton + Isoheptadecanoyllipoteichoic acid (n=24), linked, N-acetyl-D-glucosamine + 24 UDP  (cytosol)
   Genes: ECPA31_RS03115
   MetaNetX MNXR67457

21. UDP-N-acetylenolpyruvoylglucosamine reductase, EC 1.1.1.158
   proton + Nicotinamide adenine dinucleotide phosphate - reduced + UDP-N-acetyl-3-O-(1-carboxyvinyl)-D-glucosamine → Nicotinamide adenine dinucleotide phosphate + UDP-N-acetylmuramate  (cytosol)
   Genes: ECPA31_RS02170
   MetaNetX MNXR55988

22. UDP-N-acetylmuramoyl-L-alanine synthetase, EC 6.3.2.8
   L-alanine + ATP + UDP-N-acetylmuramate → ADP + proton + hydrogenphosphate + UDP-N-acetylmuramoyl-L-alanine  (cytosol)
   Genes: ECPA31_RS23995
   MetaNetX MNXR55986

23. UDP-N-acetylmuramoyl-L-alanyl-D-glutamate synthetase, EC 6.3.2.9
   ATP + D-Glutamate + UDP-N-acetylmuramoyl-L-alanine → ADP + proton + hydrogenphosphate + UDP-N-acetylmuramoyl-L-alanyl-D-glutamate  (cytosol)
   Genes: ECPA31_RS24010
   MetaNetX MNXR5205

24. UDP-N-acetylmuramoyl-L-alanyl-D-glutamyl-meso-2,6-diaminopimelate synthetase, EC 6.3.2.13
   meso-2,6-Diaminoheptanedioate + ATP + UDP-N-acetylmuramoyl-L-alanyl-D-glutamate → ADP + proton + hydrogenphosphate + UDP-N-acetylmuramoyl-L-alanyl-D-gamma-glutamyl-meso-2,6-diaminopimelate  (cytosol)
   Genes: ECPA31_RS24025
   MetaNetX MNXR5186

25. UDP-N-acetylmuramoyl-L-alanyl-D-glutamyl-meso-2,6-diaminopimeloyl-D-alanyl-D-alanine synthetase, EC 6.3.2.15
   D-Alanyl-D-alanine + ATP + UDP-N-acetylmuramoyl-L-alanyl-D-gamma-glutamyl-meso-2,6-diaminopimelate → ADP + proton + hydrogenphosphate + UDP-N-acetylmuramoyl-L-alanyl-D-glutamyl-meso-2,6-diaminopimeloyl-D-alanyl-D-alanine  (cytosol)
   MetaNetX MNXR5251

26. phospho-N-acetylmuramoyl-pentapeptide-transferase (meso-2,6-diaminopimelate), EC 2.7.8.13
   Undecaprenyl phosphate + UDP-N-acetylmuramoyl-L-alanyl-D-glutamyl-meso-2,6-diaminopimeloyl-D-alanyl-D-alanine → Undecaprenyl-diphospho-N-acetylmuramoyl-L-alanyl-D-glutamyl-meso-2,6-diaminopimeloyl-D-alanyl-D-alanine + UMP  (cytosol)
   Genes: ECPA31_RS24015
   MetaNetX MNXR4101

27. UDP-N-acetylglucosamine-N-acetylmuramyl-(pentapeptide)pyrophosphoryl-undecaprenol N-acetylglucosamine transferase, EC 2.4.1.227
   UDP-N-acetyl-alpha-D-glucosamine(2-) + Undecaprenyl-diphospho-N-acetylmuramoyl-L-alanyl-D-glutamyl-meso-2,6-diaminopimeloyl-D-alanyl-D-alanine → proton + Undecaprenyl-diphospho-N-acetylmuramoyl-(N-acetylglucosamine)-L-ala-D-glu-meso-2,6-diaminopimeloyl-D-ala-D-ala + UDP  (cytosol)
   Genes: ECPA31_RS24000
   MetaNetX MNXR55985

28. glutamine synthetase (uaagmda), EC 6.3.1.2
   ATP + Ammonium + Undecaprenyl-diphospho-N-acetylmuramoyl-(N-acetylglucosamine)-L-ala-D-glu-meso-2,6-diaminopimeloyl-D-ala-D-ala → ADP + proton + hydrogenphosphate + Undecaprenyl-diphospho-N-acetylmuramoyl-(N-acetylglucosamine)-L-alanyl-D-glutaminyl-meso-2,6-diaminopimeloyl-D-alanyl-D-alanine  (cytosol)
   Genes: ECPA31_RS02710
   MetaNetX MNXR83021

29. Peptidoglycan subunit synthesis
   Peptidoglycan polymer (n-1 subunits) + proton + Undecaprenyl-diphospho-N-acetylmuramoyl-(N-acetylglucosamine)-L-ala-D-glu-meso-2,6-diaminopimeloyl-D-ala-D-ala → Peptidoglycan polymer (n subunits) + Carbon dioxide + Undecaprenyl diphosphate  (cytosol)
   Genes: ECPA31_RS23720 or ECPA31_RS05360
   MetaNetX MNXR67415

30. undecaprenyl-diphosphatase, EC 3.6.1.27
   Water + Undecaprenyl diphosphate → proton + hydrogenphosphate + Undecaprenyl phosphate  (cytosol)
   Genes: ECPA31_RS06830
   MetaNetX MNXR55989

31. UDP-N-acetylglucosamine:undecaprenylphosphate N-acetylglucosamine -1-phosphate transferase, EC 2.7.8.33
   UDP-N-acetyl-alpha-D-glucosamine(2-) + Undecaprenyl phosphate → UMP + Undecaprenyl diphospho N-acetyl-glucosamine  (cytosol)
   Genes: ECPA31_RS03115
   MetaNetX MNXR81467

32. phospho-N-acetylmuramoyl-pentapeptide-transferase (gamma-glutamate), EC 2.7.8.13
   UDP-N-acetylmuramoyl-L-alanyl-gamma-D-glutamyl-L-lysyl-D-alanyl-D-alanine + Undecaprenyl phosphate → Undecaprenyl-diphospho-N-acetylmuramoyl-L-alanyl-gamma-D-glutamyl-L-lysyl-D-alanyl-D-alanine + UMP  (cytosol)
   Genes: ECPA31_RS24015
   MetaNetX MNXR55822

33. UDP-N-acetylglucosamine-N-acetylmuramyl-(pentapeptide)pyrophosphoryl-undecaprenol N-acetylglucosamine transferase, EC 2.4.1.227
   Undecaprenyl-diphospho-N-acetylmuramoyl-L-alanyl-gamma-D-glutamyl-L-lysyl-D-alanyl-D-alanine + UDP-N-acetyl-alpha-D-glucosamine(2-) → proton + Undecaprenyl-diphospho-N-acetylmuramoyl-(N-acetylglucosamine)-L-alanyl-gamma-D-glutamyl-L-lysyl-D-alanyl-D-alanine + UDP  (cytosol)
   Genes: ECPA31_RS24000
   MetaNetX MNXR55984

34. glutamine synthetase (uaaGgla), EC 6.3.1.2
   ATP + Ammonium + Undecaprenyl-diphospho-N-acetylmuramoyl-(N-acetylglucosamine)-L-alanyl-gamma-D-glutamyl-L-lysyl-D-alanyl-D-alanine → ADP + proton + hydrogenphosphate + Undecaprenyl-diphospho-N-acetylmuramoyl-(N-acetylglucosamine)-L-alanyl-D-isoglutaminyl-L-lysyl-D-alanyl-D-alanine  (cytosol)
   Genes: ECPA31_RS02710
   MetaNetX MNXR83020

35. Undecaprenyl diphosphate synthase, EC 2.5.1.31
   Farnesyl diphosphate + 8 Isopentenyl diphosphate → 8 Diphosphate + Undecaprenyl diphosphate  (cytosol)
   Genes: ECPA31_RS23605
   MetaNetX MNXR55990

36. URFGTT, EC 2.1.1.-
   2-Octaprenyl-6-methoxy-1,4-benzoquinone + S-Adenosyl-L-methionine → 2-Octaprenyl-3-methyl-6-methoxy-1,4-benzoquinone + S-Adenosyl-L-homocysteine + proton  (cytosol)
   Genes: 1005502.3.4616_13.peg
   MetaNetX MNXR56039